AGORA2 Pseudomonas psychrophila HA 4: Pyrimidine catabolism
Organism: Pseudomonas psychrophila HA 4
18 reactions and 12 genes.
Reactions are grouped by the subsystem they have in other AGORA2 strains.

- cytosine + Water + proton -> Ammonium + uracil in the cytoplasm. Cytosine Deaminase (EC 3.5.4.1), encoded by B347_RS0113320. Rhea 20608; KEGG R00974; MetaNetX MNXR96927.
- 5,6-dihydrouracil + Nicotinamide adenine dinucleotide phosphate <-> proton + Nicotinamide adenine dinucleotide phosphate - reduced + uracil in the cytoplasm. Dihydrouracil Dehydrogenase (NADP) (EC 1.3.1.2), encoded by B347_RS0121045. Rhea 18096; KEGG R00978; MetaNetX MNXR97814.
- 5,6-dihydrouracil + Water -> N-carbamoyl-beta-alaninate + proton in the cytoplasm. Dihydropyrimidinase (5, 6-Dihydrouracil) (EC 3.5.2.2), encoded by B347_RS0121035. Rhea 16124; KEGG R02269; MetaNetX MNXR97432.
- N-carbamoyl-beta-alaninate + Water + 2 proton -> beta-alanine + Carbon dioxide + Ammonium in the cytoplasm. B-Ureidopropionase (EC 3.5.1.6), encoded by B347_RS0121025. KEGG R00905; MetaNetX MNXR96347.
- 5,6-dihydrothymine + Water -> 3-Ureidoisobutyrate + proton in the cytoplasm. Dihydropyrimidinase (Dihydrothymine) (EC 3.5.2.2), encoded by B347_RS0121035. MetaNetX MNXR97433.
- 3-Ureidoisobutyrate + Water + 2 proton -> D-3-Amino-isobutanoate + Carbon dioxide + Ammonium in the cytoplasm. Beta-Ureidopropionase (D-3-Amino-Isobutanoate Forming), encoded by B347_RS0121025. MetaNetX MNXR96346.
- 5,6-dihydrothymine + Nicotinamide adenine dinucleotide phosphate <-> proton + Nicotinamide adenine dinucleotide phosphate - reduced + Thymine in the cytoplasm. Dihydrothymin Dehydrogenase (NADP) (EC 1.3.1.2), encoded by B347_RS0121045. MetaNetX MNXR97815.
- hydrogenphosphate + Thymidine <-> 2-Deoxy-D-ribose 1-phosphate + Thymine in the cytoplasm. Thymidine Phosphorylase (EC 2.4.2.2, 2.4.2.4), encoded by B347_RS0116980 or B347_RS0107230. KEGG R01570; MetaNetX MNXR104887.
- dUTP + Water -> dUMP + proton + Diphosphate in the cytoplasm. DUTP Diphosphatase (EC 3.6.1.-, 3.6.1.23, 3.6.1.9), encoded by B347_RS0113810. Rhea 10251; KEGG R02100; MetaNetX MNXR97822.
- dUMP + Water -> Deoxyuridine + hydrogenphosphate in the cytoplasm. 5-Nucleotidase (dUMP) (EC 3.1.3.5, 3.1.3.89), encoded by B347_RS0107210 or B347_RS0116170 or B347_RS0119890. Rhea 29358; KEGG R02102; MetaNetX MNXR102028.
- 5-Methylcytosine + Water + proton -> Ammonium + Thymine in the cytoplasm. 5-Methylcytosine aminohydrolase (EC 3.5.4.1), encoded by B347_RS0113320. MetaNetX MNXR83288.
- dCMP + Water -> Deoxycytidine + hydrogenphosphate in the cytoplasm. 5-Nucleotidase (dCMP) (EC 3.1.3.5, 3.1.3.89), encoded by B347_RS0116170 or B347_RS0107210. Rhea 29366; KEGG R01664; MetaNetX MNXR102033.
- Deoxycytidine + Water + proton -> Deoxyuridine + Ammonium in the cytoplasm. Deoxycytidine Deaminase (EC 3.5.4.5), encoded by B347_RS0107215. Rhea 13436; KEGG R02485; MetaNetX MNXR97207.
- CMP + Water -> Cytidine + hydrogenphosphate in the cytoplasm. 5-Nucleotidase (CMP) (EC 3.1.3.5, 3.1.3.91), encoded by B347_RS0107210 or B347_RS0116170. Rhea 29370; KEGG R00511; MetaNetX MNXR102034.
- Cytidine + Water + proton -> Ammonium + Uridine in the cytoplasm. Cytidine Deaminase (EC 3.5.4.5), encoded by B347_RS0107215. Rhea 16072; KEGG R01878; MetaNetX MNXR97039.
- dTMP + Water -> hydrogenphosphate + Thymidine in the cytoplasm. 5-Nucleotidase (dTMP) (EC 3.1.3.35, 3.1.3.5, 3.1.3.89), encoded by B347_RS0107210 or B347_RS0116170. Rhea 11083; KEGG R01569; MetaNetX MNXR102035.
- Water + P1,P4-Bis(5-uridyl) tetraphosphate; UppppU <-> 2 proton + UMP + UTP in the cytoplasm. P1,P4-Bis(5-nucleosyl)-tetraphosphate nucleotidohydrolase (EC 3.6.1.17), encoded by B347_RS0111535. MetaNetX MNXR73713.
- Water + UMP -> hydrogenphosphate + Uridine in the cytoplasm. 5-Nucleotidase (UMP) (EC 3.1.3.5), encoded by B347_RS0116170 or B347_RS0107210. Rhea 29362; KEGG R00963; MetaNetX MNXR102032.